S-(6-hydroxy-4-methylhexan-4-yl)-L-cysteinylglycine degradation in an organism or community that the file does not name
Subsystem of filtered-Reactions.tbl (DriesClose/Validation-PaRMMoSaHN), a genome-scale metabolic model of an organism or community that the file does not name. It holds 7 reactions and 3 genes.

reaction | equation | compartment | EC | gene rule | PMID
rxn00566_c0: L-Cysteine hydrogen-sulfide-lyase (deaminating; pyruvate-forming) | H2O + L-Cysteine => Pyruvate + H+ + NH3 + H2S | cytosol | 4.4.1.1, 4.2.1.15 | KMAKEL_01360 or KMAKEL_02960 or KMAKEL_12675 | -
rxn01735_c0: L-Cystine L-Cysteine-lyase (deaminating) | H2O + L-Cystine <=> Pyruvate + NH3 + Thiocysteine | cytosol | 4.4.1.1, 4.2.1.15 | KMAKEL_01360 or KMAKEL_02960 or KMAKEL_12675 | -
rxn00950_c0: Cystathionine L-homocysteine-lyase (deaminating) | H2O + Cystathionine => Pyruvate + NH3 + Homocysteine | cytosol | 4.4.1.13, 4.4.1.6, 4.4.1.8 | KMAKEL_01360 or KMAKEL_12675 | -
rxn03379_c0: Selenocystathionine L-homocysteine-lyase (deaminating) | H2O + Selenocystathionine => Pyruvate + NH3 + Selenohomocysteine | cytosol | 4.4.1.13, 4.4.1.6, 4.4.1.8 | KMAKEL_01360 or KMAKEL_12675 | -
rxn06282_c0: S-Alkyl-L-cysteine alkylthiol-lyase (deaminating) | H+ + H2O + S-Alkyl-L-cysteine => Pyruvate + NH3 + Alkyl thiol | cytosol | 4.4.1.13, 4.4.1.6, 4.4.1.8 | KMAKEL_01360 or KMAKEL_12675 | -
rxn06404_c0: RS-CH2-CH(NH3+)COO- thiol-lyase (deaminating) | H+ + H2O + S-Aryl-L-cysteine => Pyruvate + NH3 + RSH | cytosol | 4.4.1.13, 4.4.1.6, 4.4.1.8 | KMAKEL_01360 or KMAKEL_12675 | -
rxn15166_c0: L-cystathionine L-homocysteine-lyase (deaminating; pyruvate-forming) | H2O + (2R)-2-azaniumyl-4-{[(2R)-2-azaniumyl-2-carboxylatoethyl]sulfanyl}butanoate => Pyruvate + NH3 + Homocysteine | cytosol | 4.4.1.13, 4.4.1.6, 4.4.1.8 | KMAKEL_01360 or KMAKEL_12675 | -